# Cardiolipin Biosynthesis CL(i-13:0/i-13:0/i-14:0/i-19:0) (SMP0057363, PW058284)

Organism: Homo sapiens
Category: Disease

## Reactions and transport
1. NADH + Dihydroxyacetone phosphate + Hydrogen Ion => NAD + Glycerol 3-phosphate; enzyme: Glycerol-3-phosphate dehydrogenase [NAD(+)], cytoplasmic (GPD1)
2. Isotridecanoyl-CoA + Glycerol 3-phosphate => Coenzyme A + LPA(i-13:0/0:0); enzyme: Glycerol-3-phosphate acyltransferase 1, mitochondrial (GPAM)
3. LPA(i-13:0/0:0) + Isotridecanoyl-CoA => Coenzyme A + PA(i-13:0/i-13:0); enzyme: 1-acyl-sn-glycerol-3-phosphate acyltransferase epsilon (AGPAT5)
4. Cytidine triphosphate + PA(i-13:0/i-13:0) => CDP-DG(i-13:0/i-13:0) + Pyrophosphate; enzyme: Phosphatidate cytidylyltransferase 2 (CDS2); EC 2.7.7.41
5. CDP-DG(i-13:0/i-13:0) + Glycerol 3-phosphate => Cytidine monophosphate + PGP(i-13:0/i-13:0); enzyme: CDP-diacylglycerol--glycerol-3-phosphate 3-phosphatidyltransferase, mitochondrial (PGS1); EC 2.7.8.5
6. Water + PGP(i-13:0/i-13:0) => Phosphate + PG(i-13:0/i-13:0); enzyme: Phosphatidylglycerophosphatase and protein-tyrosine phosphatase 1 (PTPMT1)
7. CDP-DG(i-14:0/i-19:0) + PG(i-13:0/i-13:0) => Cytidine monophosphate + CL(i-13:0/i-13:0/i-14:0/i-19:0); enzyme: Cardiolipin synthase (CRLS1)

## Linked pathways
Glycolysis via Dihydroxyacetone phosphate

## Proteins
Phosphatidate cytidylyltransferase 2 (CDS2, O95674); Cardiolipin synthase (CRLS1, Q9UJA2); CDP-diacylglycerol--glycerol-3-phosphate 3-phosphatidyltransferase, mitochondrial (PGS1, Q32NB8); Glycerol-3-phosphate acyltransferase 1, mitochondrial (GPAM, Q9HCL2); Glycerol-3-phosphate dehydrogenase [NAD(+)], cytoplasmic (GPD1, P21695); Phosphatidylglycerophosphatase and protein-tyrosine phosphatase 1 (PTPMT1, Q8WUK0); 1-acyl-sn-glycerol-3-phosphate acyltransferase epsilon (AGPAT5, Q9NUQ2)

## Metabolites
CDP-DG(i-13:0/i-13:0); CDP-DG(i-14:0/i-19:0); CL(i-13:0/i-13:0/i-14:0/i-19:0); Coenzyme A; Cytidine monophosphate; Cytidine triphosphate; Dihydroxyacetone phosphate; Glycerol 3-phosphate; Hydrogen Ion; Isotridecanoyl-CoA; LPA(i-13:0/0:0); NAD; NADH; PA(i-13:0/i-13:0); PG(i-13:0/i-13:0); PGP(i-13:0/i-13:0); Phosphate; Pyrophosphate; Water

## Description
Cardiolipin (CL) is an important component of the inner mitochondrial membrane where it constitutes about 20% of the total lipid composition. It is essential for the optimal function of numerous enzymes that are involved in mitochondrial energy metabolism. (Wikipedia) Cardiolipin biosynthesis occurs mainly in the mitochondria, but there also exists an alternative synthesis route for CDP-diacylglycerol that takes place in the endoplasmic reticulum. This second route may supplement this pathway. All membrane-localized enzymes are coloured dark green in the image. First, dihydroxyacetone phosphate (or glycerone phosphate) from glycolysis is used by the cytosolic enzyme glycerol-3-phosphate dehydrogenase [NAD(+)] to synthesize sn-glycerol 3-phosphate. Second, the mitochondrial outer membrane enzyme glycerol-3-phosphate acyltransferase esterifies an acyl-group to the sn-1 position of sn-glycerol 3-phosphate to form 1-acyl-sn-glycerol 3-phosphate (lysophosphatidic acid or LPA). Third, the enzyme 1-acyl-sn-glycerol-3-phosphate acyltransferase converts LPA into phosphatidic acid (PA or 1,2-diacyl-sn-glycerol 3-phosphate) by esterifying an acyl-group to the sn-2 position of the glycerol backbone. PA is then transferred to the inner mitochondrial membrane to continue cardiolipin synthesis. Fourth, magnesium-dependent phosphatidate cytidylyltransferase catalyzes the conversion of PA into CDP-diacylglycerol. Fifth, CDP-diacylglycerol--glycerol-3-phosphate 3-phosphatidyltransferase synthesizes phosphatidylglycerophosphate (PGP). Sixth, phosphatidylglycerophosphatase and protein-tyrosine phosphatase dephosphorylates PGP to form phosphatidylglycerol (PG). Last, cardiolipin synthase catalyzes the synthesis of cardiolipin by transferring a phosphatidyl group from a second CDP-diacylglycerol to PG. It requires a divalent metal cation cofactor. Newly synthesized cardiolipins undergo remodeling, a process carried out by the enzyme tafazzin. A mutated tafazzin gene disrupts this post-synthetic remodeling and causes Barth syndrome (BTHS), an X-linked human disease (PMID: 16973164). BTHS patients seem to lack acyl specificity and consequently, many potential cardiolipin species can exist (PMID: 16226238).

## References
PMID 16678169, PMID 21173190, PMID 22409430, PMID 18238778, PMID 16460752, PMID 24549054, PMID 7772607, PMID 14702039, PMID 17974005